One subsystem of GCF_051064475.1 (pascalaldo/bigg_models_data), a genome-scale metabolic model of an organism or community that the file does not name: 28 reactions and 2 genes.
The model file names no subsystems; reactions are grouped by the subsystem or pathway that their identifiers have in BiGG, VMH, KEGG or MetaCyc, so a group may be only a fragment of its pathway.

1. CO2 transport via diffusion (extracellular to periplasm)
   CO2 [extracellular space] <=> CO2 [periplasm]
   Genes: none (spontaneous)

2. Iron (II) transport via diffusion (extracellular to periplasm)
   Fe2+ [extracellular space] <=> Fe2+ [periplasm]
   Genes: CLOINNGCF_051064475_01050

3. Hydrogen peroxide transport via diffusion (external)
   Hydrogen peroxide [extracellular space] <=> Hydrogen peroxide [periplasm]
   Genes: none (spontaneous)

4. H2O transport via diffusion (extracellular to periplasm)
   H2O [extracellular space] <=> H2O [periplasm]
   Genes: none (spontaneous)

5. Methanol transport via diffusion (extracellular to periplasm)
   Methanol [extracellular space] <=> Methanol [periplasm]
   Genes: none (spontaneous)

6. Magnesium (Mg+2) transport via diffusion (extracellular to periplasm)
   Magnesium [extracellular space] <=> Magnesium [periplasm]
   Genes: CLOINNGCF_051064475_03650

7. Ammonia transport via diffusion (extracellular to periplasm)
   Ammonium [extracellular space] <=> Ammonium [periplasm]
   Genes: none (spontaneous)

8. Oxygen transport via diffusion (extracellular to periplasm)
   O2 [extracellular space] <=> O2 [periplasm]
   Genes: none (spontaneous)

Boundary reactions, extracellular space, both ways: Adenine; 2-Aminoethylphosphonate; N-Acetyl-D-glucosamine(anhydrous)N-Acetylmuramic acid; Cadmium; Chloride; D-Fructose; Fumarate; D Galactosamine C6H13NO5; Beta D-Galactose; Hydrogen; Potassium; L-alanine-L-glutamate; 2(alpha-D-Mannosyl)-D-glycerate; D-Mannitol; L-Prolinylglycine; Putrescine; Selenate; Trehalose; Urea; Zinc.

Subsystem: Transport, Outer Membrane Porin